One subsystem of 28037.212 (emmamglass/ProbioticsAndWomensHealth), a genome-scale metabolic model of Streptococcus mitis: 4 reactions and 4 genes.
The model file names no subsystems; reactions are grouped by the subsystem or pathway that their identifiers have in BiGG, VMH, KEGG or MetaCyc, so a group may be only a fragment of its pathway.
Gene identifiers with a prefix, such as std:SPPN_10495, appear to be sequence matches in KEGG and can belong to other species.

1. 2-phenyl-1,3-propanediol monocarbamate:NAD+ oxidoreductase, EC 1.1.1.1
   2-Phenyl-1,3-propanediol monocarbamate + NAD ⇌ 3-Carbamoyl-2-phenylpropionaldehyde + NADH + H+  (cytosol)
   Genes: std:SPPN_10495 or smb:smi_0275 or ene:ENT_01630

2. 4-hydroxy-5-phenyltetrahydro-1,3-oxazin-2-one:NAD+ oxidoreductase, EC 1.1.1.1
   4-Hydroxy-5-phenyltetrahydro-1,3-oxazin-2-one + NAD → 5-Phenyl-1,3-oxazinane-2,4-dione + NADH + H+  (cytosol)
   Genes: std:SPPN_10495 or smb:smi_0275 or ene:ENT_01630

3. alcophosphamide:NAD+ oxidoreductase, EC 1.1.1.1
   Aldophosphamide + NADH + H+ ⇌ Alcophosphamide + NAD  (cytosol)
   Genes: std:SPPN_10495 or smb:smi_0275 or ene:ENT_01630

4. 4-Glutathionyl Cyclophosphamide Hydrolase, EC 2.5.1.18
   GSH + Aldophosphamide ⇌ 4-Glutathionyl cyclophosphamide + H2O  (cytosol)
   Genes: sas:SAS0873

Genes: std:SPPN_10495, smb:smi_0275, ene:ENT_01630, sas:SAS0873

Subsystem: Drug metabolism - cytochrome P450